Lactobacillus reuteri strain 105d (Tjmoutinho/Lactobacillus): Retinol metabolism
Organism: Limosilactobacillus reuteri
4 reactions and 5 genes.
The model file names no subsystems; reactions are grouped by the subsystem or pathway that their identifiers have in BiGG, VMH, KEGG or MetaCyc, so a group may be only a fragment of its pathway.

- Palmitoyl-CoA + Retinol <=> CoA + Retinol palmitate in the cytosol. Palmitoyl-CoA:retinol O-acyltransferase (EC 2.3.1.76), encoded by 1598_._343_._peg_._1479.
- Retinol + Acyl-CoA <=> CoA + H+ + Retinyl ester in the cytosol. Acyl-CoA:retinol O-acyltransferase (EC 2.3.1.76), encoded by 1598_._343_._peg_._1479.
- NAD + Retinol <=> NADH + H+ + Retinal in the cytosol. Retinol:NAD+ oxidoreductase (EC 1.1.1.1, 1.1.1.105), encoded by 1598_._343_._peg_._1292 or 1598_._343_._peg_._1923 or 1598_._343_._peg_._579 or 1598_._343_._peg_._69.
- Palmitoyl-CoA + 11-cis-Retinol <=> CoA + 11-cis-Retinyl palmitate in the cytosol. Palmitoyl-CoA:retinol O-acyltransferase (EC 2.3.1.76), encoded by 1598_._343_._peg_._1479.

Genes: 1598_._343_._peg_._1479, 1598_._343_._peg_._1292, 1598_._343_._peg_._1923, 1598_._343_._peg_._579, 1598_._343_._peg_._69